# Monobactam biosynthesis - Microbacterium sp. CGR1
KEGG pathway mim00261
Organism: Microbacterium sp. CGR1 (Prokaryotes > Bacteria > Actinomycetota > Microbacterium)
Projected from a reference pathway through KEGG orthologs, so not all of it need apply to this organism.
Class: Metabolism > Biosynthesis of other secondary metabolites

Monobactams are beta-lactam antibiotics containing a monocyclic beta-lactam nucleus, which is structurally different from penicillin and cephalosporin core structures with another fused ring. This diagram shows biosynthesis of nocardicin A, a naturally occurring monobactam, via the pentapeptide formed by condensation of L-4-hydroxyphenylglycine (L-pHPG), L-arginine and L-serine. Other naturally occurring monobactams are also shown but the biosynthetic pathway is not yet fully characterized. Sulfazecin and other 3-aminomonobactamic acid derivatives are derived from serine or threonine, and tabtoxinine-beta-lactam is a phytotoxin. Aztreonam, a synthetic monobactam originally isolated as SQ 26,180 from Chromobacterium violaceum, is the first clinically used monobactam.

## Reactions
* L-Aspartate => 4-Phospho-L-aspartate. ATP + L-Aspartate <=> ADP + 4-Phospho-L-aspartate (R00480, EC 2.7.2.4). Catalysed by aspartate kinase: AKG07_08100.
* Pyruvate + L-Aspartate 4-semialdehyde => (2S,4S)-4-Hydroxy-2,3,4,5-tetrahydrodipicolinate. L-Aspartate 4-semialdehyde + Pyruvate <=> (2S,4S)-4-Hydroxy-2,3,4,5-tetrahydrodipicolinate + H2O (R10147, EC 4.3.3.7). Catalysed by 4-hydroxy-tetrahydrodipicolinate synthase: AKG07_02590, AKG07_11460.
* (2S,4S)-4-Hydroxy-2,3,4,5-tetrahydrodipicolinate => 2,3,4,5-Tetrahydrodipicolinate. 2,3,4,5-Tetrahydrodipicolinate + NAD+ + H2O <=> (2S,4S)-4-Hydroxy-2,3,4,5-tetrahydrodipicolinate + NADH + H+ (R04198, EC 1.17.1.8). Catalysed by 4-hydroxy-tetrahydrodipicolinate reductase: AKG07_02545.
* (2S,4S)-4-Hydroxy-2,3,4,5-tetrahydrodipicolinate => 2,3,4,5-Tetrahydrodipicolinate. 2,3,4,5-Tetrahydrodipicolinate + NADP+ + H2O <=> (2S,4S)-4-Hydroxy-2,3,4,5-tetrahydrodipicolinate + NADPH + H+ (R04199, EC 1.17.1.8). Catalysed by 4-hydroxy-tetrahydrodipicolinate reductase: AKG07_02545.

## Other genes on the map
* AKG07_08095: aspartate-semialdehyde dehydrogenase [K00133; EC 1.2.1.11]
